A KEGG organism pathway
Organism: Candidate division Kazan bacterium GW2011_GWA1_50_15 (Prokaryotes > Bacteria > Bacteria incertae sedis > Bacteria candidate phyla)
Genes are placed on KEGG's reference pathway by orthology. The organism may not use every step.

Reaction sequence 1 (genes listed for only part of it)
1. UMP <=> UDP. Reaction R00158. No gene is listed for this step.
2. UDP <=> UTP. ATP + UDP <=> ADP + UTP (R00156, EC 2.7.4.6). Catalysed by nucleoside-diphosphate kinase: VE98_C0001G0457.
3. UTP => CTP. ATP + UTP + Ammonia <=> ADP + Orthophosphate + CTP (R00571, EC 6.3.4.2). Catalysed by CTP synthase: VE98_C0001G0276. Alternatively: ATP + UTP + L-Glutamine + H2O <=> ADP + Orthophosphate + CTP + L-Glutamate (R00573, EC 6.3.4.2). Catalysed by CTP synthase: VE98_C0001G0276.
4. CTP <=> CDP. ATP + CDP <=> ADP + CTP (R00570, EC 2.7.4.6). Catalysed by nucleoside-diphosphate kinase: VE98_C0001G0457.

Reaction sequence 2 (genes listed for only part of it)
1. IMP => N6-(1,2-Dicarboxyethyl)-AMP. Reaction R01135. No gene is listed for this step.
2. N6-(1,2-Dicarboxyethyl)-AMP => AMP. N6-(1,2-Dicarboxyethyl)-AMP <=> Fumarate + AMP (R01083, EC 4.3.2.2). Catalysed by adenylosuccinate lyase: VE98_C0001G0401.
3. AMP => ADP. ATP + AMP <=> 2 ADP (R00127, EC 2.7.4.3). Catalysed by adenylate kinase: VE98_C0001G0306.
4. ADP => ATP. ATP + NDP <=> ADP + Nucleoside triphosphate (R00331, EC 2.7.4.6). Catalysed by nucleoside-diphosphate kinase: VE98_C0001G0457.

Reaction sequence 3 (genes listed for only part of it)
1. Tetrahydrofolate => 5,10-Methylenetetrahydrofolate. 5,10-Methylenetetrahydrofolate + Glycine + H2O <=> Tetrahydrofolate + L-Serine (R00945, EC 2.1.2.1). Catalysed by glycine hydroxymethyltransferase: VE98_C0001G0271.
2. 5,10-Methylenetetrahydrofolate <=> 5,10-Methenyltetrahydrofolate. 5,10-Methylenetetrahydrofolate + NADP+ <=> 5,10-Methenyltetrahydrofolate + NADPH (R01220, EC 1.5.1.5). Catalysed by methylenetetrahydrofolate dehydrogenase (NADP+) / methenyltetrahydrofolate cyclohydrolase: VE98_C0001G0129.
3. 5,10-Methenyltetrahydrofolate <=> 10-Formyltetrahydrofolate. 5,10-Methenyltetrahydrofolate + H2O <=> 10-Formyltetrahydrofolate + H+ (R01655, EC 3.5.4.9). Catalysed by methylenetetrahydrofolate dehydrogenase (NADP+) / methenyltetrahydrofolate cyclohydrolase: VE98_C0001G0129.
4. 10-Formyltetrahydrofolate => Tetrahydrofolate. Reaction R00943. No gene is listed for this step.

Further reactions
- L-Glutamate => L-Glutamyl-tRNA(Glu). tRNA(Glu) + L-Glutamate + ATP <=> L-Glutamyl-tRNA(Glu) + Diphosphate + AMP (R05578, EC 6.1.1.24). Catalysed by nondiscriminating glutamyl-tRNA synthetase: VE98_C0001G0263.
- Cob(II)yrinate a,c diamide => Adenosyl cobyrinate a,c diamide. 2 ATP + 2 Cob(II)yrinate a,c diamide + [Reduced NADPH---hemoprotein reductase] <=> 2 Triphosphate + 2 Adenosyl cobyrinate a,c diamide + [Oxidized NADPH---hemoprotein reductase] (R12184, EC 2.5.1.17). Catalysed by cob(I)alamin adenosyltransferase: VE98_C0001G0059.
- D-Glucose 1-phosphate => UDP-glucose. UTP + D-Glucose 1-phosphate <=> Diphosphate + UDP-glucose (R00289, EC 2.7.7.9). Catalysed by UTP--glucose-1-phosphate uridylyltransferase: VE98_C0001G0568.
- Cob(I)alamin => Cobamide coenzyme. ATP + Cob(I)alamin <=> Triphosphate + Cobamide coenzyme (R01492, EC 2.5.1.17). Catalysed by cob(I)alamin adenosyltransferase: VE98_C0001G0059.
- L-Cysteine => [Enzyme]-S-sulfanylcysteine. [Enzyme]-cysteine + L-Cysteine <=> [Enzyme]-S-sulfanylcysteine + L-Alanine (R07460, EC 2.8.1.7). Catalysed by cysteine desulfurase: VE98_C0001G0494.

This pathway is Biosynthesis of cofactors - Candidate division Kazan bacterium GW2011_GWA1_50_15.
KEGG pathway bgw01240
Class: Pathway map
